# Cardiolipin Biosynthesis CL(a-13:0/i-17:0/i-15:0/a-21:0)[rac] (SMP0453121)

Organism: Homo sapiens
Category: Metabolite Pathway / Metabolic

## Summary
Cardiolipin (CL) is an important component of the inner mitochondrial membrane where it constitutes about 20% of the total lipid composition. It is essential for the optimal function of numerous enzymes that are involved in mitochondrial energy metabolism (Wikipedia). Cardiolipin biosynthesis occurs mainly in the mitochondria, but there also exists an alternative synthesis route for CDP-diacylglycerol that takes place in the endoplasmic reticulum. This second route may supplement this pathway. All membrane-localized enzymes are coloured dark green in the image. First, dihydroxyacetone phosphate (or glycerone phosphate) from glycolysis is used by the cytosolic enzyme glycerol-3-phosphate dehydrogenase [NAD(+)] to synthesize sn-glycerol 3-phosphate. Second, the mitochondrial outer membrane enzyme glycerol-3-phosphate acyltransferase esterifies an acyl-group to the sn-1 position of sn-glycerol 3-phosphate to form 1-acyl-sn-glycerol 3-phosphate (lysophosphatidic acid or LPA). Third, the enzyme 1-acyl-sn-glycerol-3-phosphate acyltransferase converts LPA into phosphatidic acid (PA or 1,2-diacyl-sn-glycerol 3-phosphate) by esterifying an acyl-group to the sn-2 position of the glycerol backbone. PA is then transferred to the inner mitochondrial membrane to continue cardiolipin synthesis. Fourth, magnesium-dependent phosphatidate cytidylyltransferase catalyzes the conversion of PA into CDP-diacylglycerol. Fifth, CDP-diacylglycerol--glycerol-3-phosphate 3-phosphatidyltransferase synthesizes phosphatidylglycerophosphate (PGP). Sixth, phosphatidylglycerophosphatase and protein-tyrosine phosphatase dephosphorylates PGP to form phosphatidylglycerol (PG). Last, cardiolipin synthase catalyzes the synthesis of cardiolipin by transferring a phosphatidyl group from a second CDP-diacylglycerol to PG. It requires a divalent metal cation cofactor.

## Reactions among these elements
1. Dihydroxyacetone phosphate + NADH => Glycerol 3-phosphate + NAD; catalysed by Glycerol-3-phosphate dehydrogenase [NAD(+)], cytoplasmic (GPD1)
2. Anteisotridecanoyl-CoA + Glycerol 3-phosphate => Coenzyme A + LysoPA(a-13:0/0:0); catalysed by Glycerol-3-phosphate acyltransferase (GPAM)
3. LysoPA(a-13:0/0:0) + Isoheptadecanoyl-CoA => PA(a-13:0/i-17:0) + Coenzyme A; catalysed by 1-Acyl-sn-glycerol-3-phosphate acyltransferase epsilon (AGPAT5)
4. Cytidine triphosphate + PA(a-13:0/i-17:0) => Pyrophosphate + CDP-DG(a-13:0/i-17:0); catalysed by Phosphatidate cytidylyltransferase 2 (CDS2)
5. CDP-DG(a-13:0/i-17:0) + Glycerol 3-phosphate => PGP(a-13:0/i-17:0) + Cytidine monophosphate; catalysed by CDP-diacylglycerol--glycerol-3-phosphate 3-phosphatidyltransferase, mitochondrial (PGS1)

## Proteins
Glycerol-3-phosphate dehydrogenase [NAD(+)], cytoplasmic (GPD1, P21695); 1-Acyl-sn-glycerol-3-phosphate acyltransferase epsilon (AGPAT5, Q9NUQ2); Phosphatidate cytidylyltransferase 2 (CDS2, O95674); CDP-diacylglycerol--glycerol-3-phosphate 3-phosphatidyltransferase, mitochondrial (PGS1, Q32NB8); Phosphatidylglycerophosphatase and protein-tyrosine phosphatase 1 (PTPMT1, Q8WUK0); Cardiolipin synthase (CRLS1, Q9UJA2); Glycerol-3-phosphate acyltransferase

## Genes in the diagram
GPAM

## Metabolites
Anteisotridecanoyl-CoA; CDP-DG(a-13:0/i-17:0); CDP-DG(i-15:0/a-21:0); Coenzyme A; Cytidine monophosphate; Cytidine triphosphate; Dihydroxyacetone phosphate; Glycerol 3-phosphate; Hydrogen Ion; Isoheptadecanoyl-CoA; LysoPA(a-13:0/0:0); NAD; NADH; PA(a-13:0/i-17:0); PG(16:0/16:0); PGP(a-13:0/i-17:0); Phosphate; Pyrophosphate; Water

## References
PMID 16678169, PMID 21173190, PMID 22409430, PMID 16460752, PMID 24549054, PMID 7772607, PMID 14702039, PMID 17974005